Cardiolipin Biosynthesis CL(16:1(9Z)/18:0/18:2(9Z,12Z)/18:3(9Z,12Z,15Z)) (SMP0084044, PW085062)

Organism: Caenorhabditis elegans
Category: Metabolite Pathway / Metabolic

Description:
Cardiolipin (CL) is an important component of the inner mitochondrial membrane where it constitutes about 20% of the total lipid composition. It is essential for the optimal function of numerous enzymes that are involved in mitochondrial energy metabolism (Wikipedia). Cardiolipin biosynthesis occurs mainly in the mitochondria, but there also exists an alternative synthesis route for CDP-diacylglycerol that takes place in the endoplasmic reticulum. This second route may supplement this pathway. All membrane-localized enzymes are coloured dark green in the image. First, dihydroxyacetone phosphate (or glycerone phosphate) from glycolysis is used by the cytosolic enzyme glycerol-3-phosphate dehydrogenase [NAD(+)] to synthesize sn-glycerol 3-phosphate. Second, the mitochondrial outer membrane enzyme glycerol-3-phosphate acyltransferase esterifies an acyl-group to the sn-1 position of sn-glycerol 3-phosphate to form 1-acyl-sn-glycerol 3-phosphate (lysophosphatidic acid or LPA). Third, the enzyme 1-acyl-sn-glycerol-3-phosphate acyltransferase converts LPA into phosphatidic acid (PA or 1,2-diacyl-sn-glycerol 3-phosphate) by esterifying an acyl-group to the sn-2 position of the glycerol backbone. PA is then transferred to the inner mitochondrial membrane to continue cardiolipin synthesis. Fourth, magnesium-dependent phosphatidate cytidylyltransferase catalyzes the conversion of PA into CDP-diacylglycerol. Fifth, CDP-diacylglycerol--glycerol-3-phosphate 3-phosphatidyltransferase synthesizes phosphatidylglycerophosphate (PGP). Sixth, phosphatidylglycerophosphatase and protein-tyrosine phosphatase dephosphorylates PGP to form phosphatidylglycerol (PG). Last, cardiolipin synthase catalyzes the synthesis of cardiolipin by transferring a phosphatidyl group from a second CDP-diacylglycerol to PG.

Proteins:
Probable glycerol-3-phosphate dehydrogenase 2 (gpdh-2, P34517); Probable cardiolipin synthase (CMP-forming) (crls-1, O01916); Uncharacterized protein (F13D11.3, Q19388); CDP-diacylglycerol--glycerol-3-phosphate 3-phosphatidyltransferase (pgs-1, Q9BL79); Phosphatidate cytidylyltransferase (cdgs-1, P53439); Putative 1-acyl-sn-glycerol-3-phosphate acyltransferase acl-1 (acl-1, Q93841); Probable glycerol-3-phosphate acyltransferase, mitochondrial (acl-6, Q22949)

Metabolites:
CDP-DG(16:1(9Z)/18:0); CDP-DG(18:2(9Z,12Z)/18:3(9Z,12Z,15Z)); CL(16:1(9Z)/18:0/18:2(9Z,12Z)/18:3(9Z,12Z,15Z)); Coenzyme A; Cytidine monophosphate; Cytidine triphosphate; Dihydroxyacetone phosphate; Glycerol 3-phosphate; Hydrogen Ion; LPA(16:1(9Z)/0:0); NAD; NADH; PA(16:1(9Z)/18:0); PG(16:1(9Z)/18:0); PGP(16:1(9Z)/18:0); Palmitoleyl-CoA; Phosphate; Pyrophosphate; Stearoyl-CoA; Water

Steps:
1. NADH + Dihydroxyacetone phosphate + Hydrogen Ion => NAD + Glycerol 3-phosphate; catalysed by Glycerol-3-phosphate dehydrogenase [NAD(+)], cytoplasmic (gpdh-2)
2. Palmitoleyl-CoA + Glycerol 3-phosphate => Coenzyme A + LPA(16:1(9Z)/0:0); catalysed by Probable glycerol-3-phosphate acyltransferase, mitochondrial (acl-6)
3. Stearoyl-CoA + LPA(16:1(9Z)/0:0) => Coenzyme A + PA(16:1(9Z)/18:0); catalysed by Putative 1-acyl-sn-glycerol-3-phosphate acyltransferase acl-1 (acl-1)
4. Transport: PA(16:1(9Z)/18:0) [Mitochondrial Outer Membrane] => PA(16:1(9Z)/18:0) [Mitochondrial Inner Membrane]
5. PA(16:1(9Z)/18:0) + Cytidine triphosphate => Pyrophosphate + CDP-DG(16:1(9Z)/18:0); catalysed by Phosphatidate cytidylyltransferase (cdgs-1); EC 2.7.7.41
6. CDP-DG(16:1(9Z)/18:0) + Glycerol 3-phosphate => PGP(16:1(9Z)/18:0) + Cytidine monophosphate; catalysed by CDP-diacylglycerol--glycerol-3-phosphate 3-phosphatidyltransferase (pgs-1); EC 2.7.8.5
7. PGP(16:1(9Z)/18:0) + Water => PG(16:1(9Z)/18:0) + Phosphate; catalysed by Uncharacterized protein (F13D11.3)
8. CDP-DG(18:2(9Z,12Z)/18:3(9Z,12Z,15Z)) + PG(16:1(9Z)/18:0) => CL(16:1(9Z)/18:0/18:2(9Z,12Z)/18:3(9Z,12Z,15Z)) + Cytidine monophosphate; catalysed by Probable cardiolipin synthase (CMP-forming) (crls-1)

Linked pathways:
Glycolysis via Dihydroxyacetone phosphate

References:
PMID 22409430, PMID 28978773, PMID 26121959, PMID 7906398, PMID 9851916, PMID 24449268